Histidine metabolism in Latilactobacillus curvatus
Subsystem of Lactobacillus curvatus strain RI-406 (Tjmoutinho/Lactobacillus), a genome-scale metabolic model of Latilactobacillus curvatus. It holds 3 reactions and 4 genes.
The model file names no subsystems; reactions are grouped by the subsystem or pathway that their identifiers have in BiGG, VMH, KEGG or MetaCyc, so a group may be only a fragment of its pathway.

1. beta-Alanyl-N(pai)-methyl-L-histidine hydrolase (rxn02353_c), EC 3.4.13.20, 3.4.13.5
   H2O + Anserine <-> beta-Alanine + 1-Methylhistidine  (cytosol)
   Genes: 28038__SBML_DOT SBML_DOT__peg_._805

2. N-Formyl-L-aspartate amidohydrolase (rxn00376_c), EC 3.5.1.15, 3.5.1.8
   H2O + N-Formyl-L-aspartate <-> L-Aspartate + Formate  (cytosol)
   Genes: 28038__SBML_DOT SBML_DOT__peg_._923

3. 5-Formiminotetrahydrofolate:L-glutamate N-formiminotransferase (rxn01641_c), EC 2.1.2.5
   L-Glutamate + 5-Formiminotetrahydrofolate <-> Tetrahydrofolate + N-Formimino-L-glutamate  (cytosol)
   Genes: 28038__SBML_DOT SBML_DOT__peg_._1500

Genes: 28038__SBML_DOT, SBML_DOT__peg_._805, SBML_DOT__peg_._923, SBML_DOT__peg_._1500